Purine metabolism in Thiocystis violascens (strain ATCC 17096 / DSM 198 / 6111)
Subsystem of Path2Models BMID000000142842, a genome-scale metabolic model of Thiocystis violascens (strain ATCC 17096 / DSM 198 / 6111). It holds 72 reactions and 68 genes.
The model assigns no subsystems; reactions are grouped by the KEGG pathway of their KEGG reaction, so a group may be only a fragment of its pathway. Arrows are two-way because the pipeline did not curate directions.

1. ATP:pyruvate 2-O-phosphotransferase, EC 2.7.1.40
   pyruvate + ATP <-> H(+) + ADP + phosphoenolpyruvate  (intracellular)
   Genes: Thivi_2343 or Thivi_2419 or Thivi_2731 or Thivi_1903

2. GTP:pyruvate 2-O-phosphotransferase, EC 2.7.1.40
   H(+) + pyruvate + GTP <-> H(+) + GDP(2-) + phosphoenolpyruvate  (intracellular)
   Genes: Thivi_2343 or Thivi_2419 or Thivi_2731

3. 2'-Deoxyguanosine 5'-diphosphate:oxidized-thioredoxin 2'-oxidoreductase, EC 1.17.4.1
   thioredoxin + GDP(2-) <-> thioredoxin disulfide + H2O + dGDP  (intracellular)
   Genes: Thivi_2276 or Thivi_3117

4. ATP:dGMP phosphotransferase, EC 2.7.4.12, 2.7.4.8
   dGDP + ADP <-> ATP + dGMP(2-)  (intracellular)
   Genes: Thivi_3324

5. 2'-Deoxyguanosine 5'-monophosphate phosphohydrolase, EC 3.1.3.2, 3.1.3.31, 3.1.3.5, 3.1.3.6, 3.6.1.11
   H2O + dGMP(2-) <-> 2'-deoxyguanosine + phosphate  (intracellular)
   Genes: Thivi_0340 or Thivi_0481 or Thivi_3962

6. ATP:deoxyguanosine 5'-phosphotransferase, EC 2.7.1.113, 2.7.1.74
   H(+) + dGMP(2-) + ADP <-> ATP + 2'-deoxyguanosine  (intracellular)
   Genes: Thivi_0340 or Thivi_0481 or Thivi_3962

7. 2'-Deoxyguanosine 5'-triphosphate diphosphohydrolase, EC 3.5.4.25, 3.6.1.-, 3.6.1.19, 3.6.1.23, 3.6.1.55, 3.6.1.56
   H2O + dGTP(3-) <-> H(+) + diphosphate(3-) + dGMP(2-)  (intracellular)
   Genes: Thivi_3328

8. 5-phosphoribosylamine:diphosphate phospho-alpha-D-ribosyltransferase (glutamate-amidating), EC 2.4.2.14
   H2O + L-glutamine zwitterion + 5-phosphoribosyl diphosphate <-> diphosphate(3-) + 5-phosphonato-D-ribosylaminium(1-) + L-glutamate  (intracellular)
   Genes: Thivi_0656

9. Xanthosine-5'-phosphate:L-glutamine amido-ligase (AMP-forming), EC 6.3.4.1, 6.3.5.2
   H2O + 5'-xanthylate(2-) + ATP + L-glutamine zwitterion <-> 2 H(+) + diphosphate(3-) + GMP(3-) + AMP + L-glutamate  (intracellular)
   Genes: Thivi_2268

10. 5'-Phosphoribosylformylglycinamide:L-glutamine amido-ligase (ADP-forming), EC 6.3.5.3
   H2O + ATP + L-glutamine zwitterion + N(2)-formyl-N(1)-(5-phospho-D-ribosyl)glycinamide(2-) <-> H(+) + 2-(Formamido)-N1-(5-prime-phosphoribosyl)acetamidine + ADP + L-glutamate + phosphate  (intracellular)
   Genes: Thivi_4354

11. 2-(Formamido)-N1-(5-phosphoribosyl)acetamidine cyclo-ligase (ADP-forming), EC 6.3.3.1
   H(+) + ATP + 2-(Formamido)-N1-(5-prime-phosphoribosyl)acetamidine <-> H(+) + 5-amino-1-(5-phosphonato-D-ribosyl)imidazol-3-ium + ADP + phosphate  (intracellular)
   Genes: Thivi_1139

12. 5-amino-1-(5-phospho-D-ribosyl)imidazole:carbon-dioxide ligase (ADP-forming), EC 6.3.4.18
   2 H(+) + 5-carboxylatoamino-1-(5-O-phosphonato-D-ribosyl)imidazole(3-) + ADP + phosphate <-> ATP + 5-amino-1-(5-phosphonato-D-ribosyl)imidazol-3-ium + bicarbonate  (intracellular)
   Genes: Thivi_3320

13. Xanthosine-5'-phosphate:ammonia ligase (AMP-forming), EC 6.3.4.1, 6.3.5.2
   2 H(+) + diphosphate(3-) + GMP(3-) + AMP <-> NH4(+) + 5'-xanthylate(2-) + ATP  (intracellular)
   Genes: Thivi_2268

14. Urea amidohydrolase, EC 3.5.1.5
   2 H(+) + urea + H2O <-> CO(2) + 2 NH4(+)  (intracellular)
   Genes: Thivi_2083 or Thivi_2084 or Thivi_2085

15. IMP:NAD+ oxidoreductase, EC 1.1.1.205
   H(+) + NADH(2-) + 5'-xanthylate(2-) <-> IMP(2-) + H2O + NAD(+)  (intracellular)
   Genes: Thivi_2265

16. IMP:L-aspartate ligase (GDP-forming), EC 6.3.4.4
   H(+) + IMP(2-) + L-aspartate(1-) + GTP <-> 2 H(+) + GDP(2-) + N(6)-(1,2-dicarboxylatoethyl)-AMP(4-) + phosphate  (intracellular)
   Genes: Thivi_0416

17. N6-(1,2-dicarboxyethyl)AMP AMP-lyase (fumarate-forming), EC 4.3.2.2
   AMP + fumarate(2-) <-> N(6)-(1,2-dicarboxylatoethyl)-AMP(4-)  (intracellular)
   Genes: Thivi_1893

18. ATP:GMP phosphotransferase, EC 2.7.4.8
   H(+) + GMP(3-) + ATP <-> GDP(2-) + ADP  (intracellular)
   Genes: Thivi_3324

19. polyribonucleotide:phosphate guanylyltransferase, EC 2.7.7.8
   A 3'-phosphopolynucleotide + phosphate <-> GDP(2-) + A 3'-phosphopolynucleotide  (intracellular)
   Genes: Thivi_3172

20. polyribonucleotide:phosphate adenylyltransferase, EC 2.7.7.8
   A 3'-phosphopolynucleotide + phosphate <-> A 3'-phosphopolynucleotide + ADP  (intracellular)
   Genes: Thivi_3172

21. ATP:polynucleotide adenylyltransferase, EC 2.7.7.19, 2.7.7.48, 2.7.7.6
   ATP + A 3'-phosphopolynucleotide <-> diphosphate(3-) + A 3'-phosphopolynucleotide  (intracellular)
   Genes: Thivi_3323 or Thivi_4194 or Thivi_4195 or Thivi_4226

22. GTP:RNA guanylyltransferase (DNA-directed), EC 2.7.7.48, 2.7.7.6
   A 3'-phosphopolynucleotide + GTP <-> diphosphate(3-) + A 3'-phosphopolynucleotide  (intracellular)
   Genes: Thivi_3323 or Thivi_4194 or Thivi_4195 or Thivi_4226

23. Deoxyadenosine 5'-triphosphate:DNA deoxynucleotidyltransferase (DNA-directed), EC 2.7.7.7
   diphosphate(3-) + DNA <-> dATP + DNA  (intracellular)
   Genes: Thivi_0024 or Thivi_0245 or Thivi_0273 or Thivi_0984 or Thivi_1008 or Thivi_1064 or Thivi_2713 or Thivi_2842 or Thivi_3967

24. 2'-Deoxyadenosine 5'-triphosphate:oxydized-thioredoxin 2'-oxidoreductase, EC 1.17.4.2
   thioredoxin + ATP <-> thioredoxin disulfide + H2O + dATP  (intracellular)
   Genes: Thivi_1855

25. ATP:dADP phosphotransferase, EC 2.7.4.6
   ATP + dADP <-> dATP + ADP  (intracellular)
   Genes: Thivi_2731 or Thivi_2343 or Thivi_2419

26. dATP:pyruvate 2-O-phosphotransferase, EC 2.7.1.40
   pyruvate + dATP <-> H(+) + dADP + phosphoenolpyruvate  (intracellular)
   Genes: Thivi_2343 or Thivi_2419 or Thivi_2731

27. 2'-Deoxyadenosine 5'-diphosphate:oxidized-thioredoxin 2'-oxidoreductase, EC 1.17.4.1
   thioredoxin + ADP <-> thioredoxin disulfide + H2O + dADP  (intracellular)
   Genes: Thivi_2276 or Thivi_3117

28. ATP:dAMP phosphotransferase, EC 2.7.4.11, 2.7.4.3
   dADP + ADP <-> ATP + dAMP  (intracellular)
   Genes: Thivi_0620

29. 2'-Deoxyadenosine 5'-monophosphate phosphohydrolase, EC 3.1.3.5
   H2O + dAMP <-> 2'-deoxyadenosine + phosphate  (intracellular)
   Genes: Thivi_0340 or Thivi_0481 or Thivi_3962

30. ATP:deoxyadenosine 5'-phosphotransferase, EC 2.7.1.74, 2.7.1.76
   H(+) + dAMP + ADP <-> ATP + 2'-deoxyadenosine  (intracellular)
   Genes: Thivi_0340 or Thivi_0481 or Thivi_3962

31. 2'-Deoxyguanosine 5'-triphosphate:oxydized-thioredoxin 2'-oxidoreductase, EC 1.17.4.2
   thioredoxin + GTP <-> thioredoxin disulfide + H2O + dGTP(3-)  (intracellular)
   Genes: Thivi_1855

32. ATP:dGDP phosphotransferase, EC 2.7.4.6
   H(+) + ATP + dGDP <-> dGTP(3-) + ADP  (intracellular)
   Genes: Thivi_2731 or Thivi_2343 or Thivi_2419

33. Deoxyguanosine 5'-triphosphate:DNA deoxynucleotidyltransferase (DNA-directed), EC 2.7.7.7
   diphosphate(3-) + DNA <-> dGTP(3-) + DNA  (intracellular)
   Genes: Thivi_0024 or Thivi_0245 or Thivi_0273 or Thivi_0984 or Thivi_1008 or Thivi_1064 or Thivi_2713 or Thivi_2842 or Thivi_3967

34. dGTP:pyruvate 2-O-phosphotransferase, EC 2.7.1.40
   pyruvate + dGTP(3-) <-> H(+) + dGDP + phosphoenolpyruvate  (intracellular)
   Genes: Thivi_2343 or Thivi_2419 or Thivi_2731

35. AMP:diphosphate phospho-D-ribosyltransferase, EC 2.4.2.7, 2.4.2.8
   adenine + 5-phosphoribosyl diphosphate <-> diphosphate(3-) + AMP  (intracellular)
   Genes: Thivi_4449

36. IMP:diphosphate phospho-D-ribosyltransferase, EC 2.4.2.8
   hypoxanthine + 5-phosphoribosyl diphosphate <-> diphosphate(3-) + IMP(2-)  (intracellular)
   Genes: Thivi_3162

37. Inosine 5'-monophosphate phosphohydrolase, EC 3.1.3.1, 3.1.3.31, 3.1.3.5
   inosine + phosphate <-> IMP(2-) + H2O  (intracellular)
   Genes: Thivi_0340 or Thivi_0481 or Thivi_3962

38. Inosine 5'-triphosphate pyrophosphohydrolase, EC 3.6.1.-, 3.6.1.19, 3.6.1.8
   H2O + ITP(3-) <-> H(+) + diphosphate(3-) + IMP(2-)  (intracellular)
   Genes: Thivi_0804 or Thivi_3328

39. IMP 1,2-hydrolase (decyclizing), EC 2.1.2.3, 3.5.4.10
   IMP(2-) + H2O <-> 5-formamido-1-(5-phospho-D-ribosyl)imidazole-4-carboxamide(2-)  (intracellular)
   Genes: Thivi_1112

40. 10-Formyltetrahydrofolate:5'-phosphoribosyl-5-amino-4-imidazolecarboxamide formyltransferase, EC 2.1.2.3
   10-formyltetrahydrofolate(2-) + 5-amino-1-(5-phospho-D-ribosyl)imidazole-4-carboxamide(2-) <-> 5-formamido-1-(5-phospho-D-ribosyl)imidazole-4-carboxamide(2-) + (6S)-5,6,7,8-tetrahydrofolate  (intracellular)
   Genes: Thivi_1112 or Thivi_1140

41. 5-formaminoimidazole-4-carboxamide-1-beta-D-ribofuranosyl 5'-monophosphate synthetase, EC 6.3.4.-
   ATP + 5-amino-1-(5-phospho-D-ribosyl)imidazole-4-carboxamide(2-) + formate <-> 5-formamido-1-(5-phospho-D-ribosyl)imidazole-4-carboxamide(2-) + ADP + phosphate  (intracellular)
   Genes: Thivi_1112

42. 10-Formyltetrahydrofolate:5'-phosphoribosylglycinamide formyltransferase, EC 2.1.2.2
   H(+) + N(2)-formyl-N(1)-(5-phospho-D-ribosyl)glycinamide(2-) + (6S)-5,6,7,8-tetrahydrofolate <-> 10-formyltetrahydrofolate(2-) + N(1)-(5-phospho-D-ribosyl)glycinamide(1-)  (intracellular)
   Genes: Thivi_1140 or Thivi_1112

43. 5-Phospho-D-ribosylamine:glycine ligase (ADP-forming), EC 6.3.4.13
   H(+) + N(1)-(5-phospho-D-ribosyl)glycinamide(1-) + ADP + phosphate <-> glycine + ATP + 5-phosphonato-D-ribosylaminium(1-)  (intracellular)
   Genes: Thivi_1115

44. 5'-Inosinate phosphoribohydrolase, EC 3.2.2.12
   hypoxanthine + D-ribose 5-phosphate <-> IMP(2-) + H2O  (intracellular)
   Genes: Thivi_3162

45. XMP:pyrophosphate phosphoribosyltransferase, EC 2.4.2.22, 2.4.2.8
   9H-xanthine + 5-phosphoribosyl diphosphate <-> diphosphate(3-) + 5'-xanthylate(2-)  (intracellular)
   Genes: Thivi_3162

46. GMP:diphosphate 5-phospho-alpha-D-ribosyltransferase, EC 2.4.2.22, 2.4.2.7, 2.4.2.8
   guanine + 5-phosphoribosyl diphosphate <-> diphosphate(3-) + GMP(3-)  (intracellular)
   Genes: Thivi_3162 or Thivi_4449

47. Guanosine 5'-monophosphate phosphohydrolase, EC 3.1.3.1, 3.1.3.2, 3.1.3.25, 3.1.3.31, 3.1.3.5, 3.1.3.6, 3.6.1.11
   guanosine + phosphate <-> GMP(3-) + H2O  (intracellular)
   Genes: Thivi_0340 or Thivi_0481 or Thivi_3962

48. GTP diphosphohydrolase (diphosphate-forming), EC 3.5.4.25, 3.6.1.19, 3.6.1.55, 3.6.1.8, 3.6.1.9
   H2O + GTP <-> H(+) + diphosphate(3-) + GMP(3-)  (intracellular)
   Genes: Thivi_0804 or Thivi_3328

49. ATP:sulfate adenylyltransferase, EC 2.7.7.4
   H(+) + ATP + sulfate <-> diphosphate(3-) + adenosine 5'-phosphosulfate  (intracellular)
   Genes: Thivi_0893

50. ATP:adenylylsulfate 3'-phosphotransferase, EC 2.7.1.25
   H(+) + 3'-phosphoadenosine-5'-phosphosulfate + ADP <-> adenosine 5'-phosphosulfate + ATP  (intracellular)
   Genes: Thivi_3983

51. XTP pyrophosphohydrolase, EC 3.6.1.-, 3.6.1.19
   H(+) + diphosphate(3-) + 5'-xanthylate(2-) <-> XTP(3-) + H2O  (intracellular)
   Genes: Thivi_3328

52. ATP diphosphohydrolase (diphosphate-forming), EC 3.6.1.8, 6.5.1.1, 6.5.1.3
   H2O + ATP <-> H(+) + diphosphate(3-) + AMP  (intracellular)
   Genes: Thivi_0804

53. 2'-Deoxyinosine-5'-triphosphate pyrophosphohydrolase, EC 3.6.1.-, 3.6.1.19
   dITP + H2O <-> H(+) + diphosphate(3-) + dIMP  (intracellular)
   Genes: Thivi_3328

54. 1-(5'-Phosphoribosyl)-5-amino-4-imidazolecarboxamide:pyrophosphate phosphoribosyltransferase, EC 2.4.2.7
   5-phosphoribosyl diphosphate + 5-amino-4-imidazolecarboxyamide <-> diphosphate(3-) + 5-amino-1-(5-phospho-D-ribosyl)imidazole-4-carboxamide(2-)  (intracellular)
   Genes: Thivi_4449

55. 1-(5'-Phosphoribosyl)-5-amino-4-(N-succinocarboxamide)-imidazole AMP-lyase, EC 4.3.2.2
   (2S)-2-[5-amino-1-(5-O-phosphonato-beta-D-ribosyl)imidazole-4-carboxamido]succinate <-> 5-amino-1-(5-phospho-D-ribosyl)imidazole-4-carboxamide(2-) + fumarate(2-)  (intracellular)
   Genes: Thivi_1893

56. Xanthosine 5'-phosphate phosphohydrolase, EC 3.1.3.5
   H2O + 5'-xanthylate(2-) <-> xanthosine + phosphate  (intracellular)
   Genes: Thivi_0340 or Thivi_0481 or Thivi_3962

57. ATP:GDP phosphotransferase, EC 2.7.4.6, 2.7.4.8
   H(+) + GTP + ADP <-> ATP + GDP(2-)  (intracellular)
   Genes: Thivi_2731 or Thivi_2343 or Thivi_2419

58. ATP:D-ribose-5-phosphate diphosphotransferase, EC 2.7.6.1
   H(+) + AMP + 5-phosphoribosyl diphosphate <-> ATP + D-ribose 5-phosphate  (intracellular)
   Genes: Thivi_4178

59. D-Ribose 1,5-phosphomutase, EC 5.4.2.2, 5.4.2.7
   alpha-D-ribose 1-phosphate(2-) <-> D-ribose 5-phosphate  (intracellular)
   Genes: Thivi_0618

60. ADP-ribose ribophosphohydrolase, EC 3.6.1.-, 3.6.1.13, 3.6.1.21, 3.6.1.53
   H2O + ADP-D-ribose <-> 2 H(+) + AMP + D-ribose 5-phosphate  (intracellular)
   Genes: Thivi_0293 or Thivi_2508

61. 1-(5-Phosphoribosyl)-5-amino-4-carboxyimidazole:L-aspartate ligase (ADP-forming), EC 6.3.2.6
   H(+) + (2S)-2-[5-amino-1-(5-O-phosphonato-beta-D-ribosyl)imidazole-4-carboxamido]succinate + ADP + phosphate <-> ATP + L-aspartate(1-) + 5-amino-1-(5-phosphonato-D-ribosyl)imidazole-4-carboxylate  (intracellular)
   Genes: Thivi_4149

62. 5-carboxyamino-1-(5-phospho-D-ribosyl)imidazole carboxymutase, EC 5.4.99.18
   5-amino-1-(5-phosphonato-D-ribosyl)imidazole-4-carboxylate <-> 5-carboxylatoamino-1-(5-O-phosphonato-D-ribosyl)imidazole(3-)  (intracellular)
   Genes: Thivi_3319

63. ATP:ADP phosphatransferase, EC 2.4.2.12, 2.7.4.6, 3.6.4.10
   ATP + ADP <-> ATP + ADP  (intracellular)
   Genes: Thivi_2731 or Thivi_2343 or Thivi_2419

64. ATP:AMP phosphotransferase, EC 2.7.4.3
   AMP + ATP <-> 2 ADP  (intracellular)
   Genes: Thivi_0620

65. ATP:IDP phosphotransferase, EC 2.7.4.6
   H(+) + ATP + IDP <-> ITP(3-) + ADP  (intracellular)
   Genes: Thivi_2731

66. guanosine 3'-diphosphate 5'-triphosphate 5'-phosphohydrolase, EC 3.6.1.11, 3.6.1.40
   2 H(+) + guanosine 3',5'-bis(diphosphate) + phosphate <-> H(+) + guanosine 3'-diphosphate 5'-triphosphate + H2O  (intracellular)
   Genes: Thivi_3574

67. ATP:GTP 3'-diphosphotransferase, EC 2.7.6.5
   H(+) + AMP + guanosine 3'-diphosphate 5'-triphosphate <-> ATP + GTP  (intracellular)
   Genes: Thivi_3687

68. P1,P4-bis(5'-adenosyl)-tetraphosphate nucleotidebisphosphohydrolase, EC 3.6.1.41
   2 H(+) + 2 ADP <-> P(1),P(4)-bis(5'-adenosyl) tetraphosphate(4-) + H2O  (intracellular)
   Genes: Thivi_0467

69. ATP phosphohydrolase, EC 3.6.3.6
   H2O + ATP <-> H(+) + ADP + phosphate  (intracellular)
   Genes: Thivi_0804 or Thivi_0219 or Thivi_1774 or Thivi_1775 or Thivi_1776 or Thivi_1778 or Thivi_1779 or Thivi_1786 or Thivi_1788 or Thivi_3984 or Thivi_3986 or Thivi_3987 or Thivi_3988 or Thivi_3989

70. ATP:dIDP phosphotransferase, EC 2.7.4.6
   dIDP + ATP <-> dITP + ADP  (intracellular)
   Genes: Thivi_2731

71. ATP:adenosine 5'-phosphotransferase, EC 2.7.1.20, 2.7.1.74
   H(+) + AMP + ADP <-> adenosine + ATP  (intracellular)
   Genes: Thivi_0340 or Thivi_0481 or Thivi_3962

72. Adenosine 5'-monophosphate phosphohydrolase, EC 3.1.3.1, 3.1.3.2, 3.1.3.31, 3.1.3.5, 3.1.3.6, 3.6.1.11, 3.6.1.5, 3.6.1.9
   adenosine + phosphate <-> AMP + H2O  (intracellular)
   Genes: Thivi_0340 or Thivi_0481 or Thivi_3962